One subsystem of AGORA2 Bacteroides vulgatus ERR2221276, a genome-scale metabolic model of Bacteroides vulgatus ERR2221276, version 2.01: 21 reactions and 19 genes.

reaction | equation | compartment | EC | gene rule | PMID
Alpha-Amylase, Extracellular (Glygn2 -> Glygn4), periplasmatic | glycogen, structure 2 (glycogenin-1,6-{7[1,4-Glc], 4[1,4-Glc]}) + 8 H2O -> 8 D-glucose + glycogen, structure 4 (glycogenin-1,6-{2[1,4-Glc], [1,4-Glc]}) | periplasm | - | - | -
Oligo-1, 6-Glucosidase (Glygn4 -> Glygn5), Extracellular, periplasmatic | glycogen, structure 4 (glycogenin-1,6-{2[1,4-Glc], [1,4-Glc]}) + H2O -> D-glucose + glycogen, structure 5 (glycogenin-2[1,4-Glc]) | periplasm | - | - | -
Glucoamylase, Extracellular (Glygn5 -> Malt), periplasmatic | glycogen, structure 5 (glycogenin-2[1,4-Glc]) + H2O -> Tyr-194 of apo-glycogenin protein (primer for glycogen synthesis) + Maltose | periplasm | - | - | -
Amylopectin hydrolysis, periplasmatic | Amylopectin, 900 repeat units + 299 H2O -> 300 maltotriose | periplasm | - | - | -
amylose hydrolysis by alpha-1,4-amylase, periplasmatic | amylose (n=300 repeat units, alpha-1,4-glc) + 199 H2O -> 100 D-glucose + 100 Maltose | periplasm | - | - | -
1,4-beta-D-Glucan glucohydrolase | cellobiose + H2O -> 2 D-glucose | cytosol | 3.2.1.21 | ERR2221276.contigs.RAST.CDS.759 or ERR2221276.contigs.RAST.CDS.112 or ERR2221276.contigs.RAST.CDS.2437 or ERR2221276.contigs.RAST.CDS.3932 | -
beta-glucosidase (methyl-alpha-D-glucoside) | H2O + alpha-Methyl-D-glucoside <-> D-glucose + methanol | cytosol | 3.2.1.21 | ERR2221276.contigs.RAST.CDS.3932 or ERR2221276.contigs.RAST.CDS.2437 or ERR2221276.contigs.RAST.CDS.112 or ERR2221276.contigs.RAST.CDS.759 | -
beta-glucosidase | H2O + beta-Methylglucoside <-> D-glucose + methanol | cytosol | 3.2.1.21 | ERR2221276.contigs.RAST.CDS.3932 or ERR2221276.contigs.RAST.CDS.759 or ERR2221276.contigs.RAST.CDS.112 or ERR2221276.contigs.RAST.CDS.2437 | -
Maltodextrin glucosidase (dextrin) | Dextrin + 5 H2O -> 6 D-glucose | cytosol | 3.2.1.20 | - | -
glycogen phosphorylase | Glycogen + phosphate -> D-Glucose 1-phosphate | cytosol | - | ERR2221276.contigs.RAST.CDS.1711 | -
Glucose-1-phosphate cytidylyltransferase (EC 2.7.7.33) | CTP + D-Glucose 1-phosphate + H+ <-> CDPglucose + Diphosphate | cytosol | 2.7.7.33 | ERR2221276.contigs.RAST.CDS.1800 | -
Maltodextrin Glucosidase (Maltotriose) | H2O + maltotriose -> D-glucose + Maltose | cytosol | 3.2.1.20 | - | -
Amylomaltase (maltotriose) | Maltose + maltotriose -> D-glucose + Maltotetraose | cytosol | 2.4.1.25 | ERR2221276.contigs.RAST.CDS.682 | -
Amylomaltase (maltotetraose) | Maltose + Maltotetraose -> D-glucose + maltopentaose | cytosol | 2.4.1.25 | ERR2221276.contigs.RAST.CDS.682 | -
Amylomaltase (maltopentaose) | Maltose + maltopentaose -> D-glucose + Maltohexaose | cytosol | 2.4.1.25 | ERR2221276.contigs.RAST.CDS.682 | -
Amylomaltase (maltohexaose) | Maltose + Maltohexaose -> D-glucose + maltoheptaose | cytosol | 2.4.1.25 | ERR2221276.contigs.RAST.CDS.682 | -
Alpha-Glucosidase | H2O + Maltose -> 2 D-glucose | cytosol | 3.2.1.20 | ERR2221276.contigs.RAST.CDS.2444 or ERR2221276.contigs.RAST.CDS.2435 or ERR2221276.contigs.RAST.CDS.2688 or ERR2221276.contigs.RAST.CDS.2455 or ERR2221276.contigs.RAST.CDS.4221 or ERR2221276.contigs.RAST.CDS.4932 or ERR2221276.contigs.RAST.CDS.3940 or ERR2221276.contigs.RAST.CDS.4470 | -
maltose O-acetyltransferase | Acetyl-CoA + Maltose <-> Acetyl-maltose + CoA | cytosol | 2.3.1.79 | ERR2221276.contigs.RAST.CDS.3607 or ERR2221276.contigs.RAST.CDS.3894 | -
alpha,alpha-trehalose-phosphate synthase (UDP-forming) | D-Glucose 6-phosphate + UDPglucose -> H+ + alpha,alpha-Trehalose 6-phosphate + UDP | cytosol | 2.4.1.15 | ERR2221276.contigs.RAST.CDS.3877 | -
trehalose-phosphatase | H2O + alpha,alpha-Trehalose 6-phosphate -> phosphate + Trehalose | cytosol | 3.1.3.12 | ERR2221276.contigs.RAST.CDS.3877 | -
Alpha, Alpha-Trehalase | H2O + Trehalose -> 2 D-glucose | cytosol | 3.2.1.28 | ERR2221276.contigs.RAST.CDS.2904 or ERR2221276.contigs.RAST.CDS.2904 | -

Genes: ERR2221276.contigs.RAST.CDS.682, ERR2221276.contigs.RAST.CDS.759, ERR2221276.contigs.RAST.CDS.112, ERR2221276.contigs.RAST.CDS.2437, ERR2221276.contigs.RAST.CDS.3932, ERR2221276.contigs.RAST.CDS.1800, ERR2221276.contigs.RAST.CDS.1711, ERR2221276.contigs.RAST.CDS.2444, ERR2221276.contigs.RAST.CDS.2435, ERR2221276.contigs.RAST.CDS.2688, ERR2221276.contigs.RAST.CDS.2455, ERR2221276.contigs.RAST.CDS.4221, ERR2221276.contigs.RAST.CDS.4932, ERR2221276.contigs.RAST.CDS.3940, ERR2221276.contigs.RAST.CDS.4470, ERR2221276.contigs.RAST.CDS.3607, ERR2221276.contigs.RAST.CDS.3894, ERR2221276.contigs.RAST.CDS.3877, ERR2221276.contigs.RAST.CDS.2904

Subsystem: Starch and sucrose metabolism